S1SBMLmodel (stellaprins/Human1_RPE-PR): Malate aspartate shuttle
Organism: Homo sapiens
5 reactions and 6 genes.

1. MDH (S)-Malate + NAD+ --> Oxaloacetate + NADH + H+ (MDH), EC 1.1.1.37
   (S)-Malate + NAD <-> H + NADH + Oxaloacetate  (cytosol)
   Genes: MDH1
   Note: Model Reaction Number: 61
Description: (S)-Malate + NAD+ --> Oxaloacetate + NADH + H+
Recon2 id: MDH
Recon2 formula: nad[c] + mal_L[c] --> h[c] + nadh[c] + oaa[c]
KEGG id: R00342
GENE_LIST: MDH1
HGNC:6970
Gene name: malate dehydrogenase 1, NAD (soluble)
MitoCarta: TRUE
MitoCarta score: 12.0828
HPA mRNA level in heart tissue: High
HPA protein level in heart tissue: Medium

2. ASPTA L-Aspartate + 2-Oxoglutarate --> Oxaloacetate + L-Glutamate (ASPTA), EC 2.6.1.1
   2-Oxoglutarate + L-Aspartate <-> L-Glutamate + Oxaloacetate  (cytosol)
   Genes: GOT1
   Note: Model Reaction Number: 60
Description: L-Aspartate + 2-Oxoglutarate --> Oxaloacetate + L-Glutamate
Recon2 id: ASPTA
Recon2 formula: akg[c] + asp_L[c] --> glu_L[c] + oaa[c]
KEGG id: R00355
GENE_LIST: GOT1
HGNC:4432
Gene name: glutamic-oxaloacetic transaminase 1, soluble
MitoCarta: FALSE
MitoCarta score: -2.9098
HPA mRNA level in heart tissue: High
HPA protein level in heart tissue: ND

3. ASPGLUmB MitoCore Glutamate/Aspartate Antiporter (AGC1) - glutamate (in) for aspartate (out) (ASPGLUmB_MitoCore)
   L-Aspartate [mitochondrion] + L-Glutamate [cytosol] + H [cytosol] + Proton Motive Force [cytosol] -> L-Aspartate [cytosol] + L-Glutamate [mitochondrion] + H [mitochondrion] + Proton Motive Force [mitochondrion]
   Genes: SLC25A12 or SLC25A13
   Note: Model Reaction Number: 63
Description: Glutamate/Aspartate Antiporter (AGC1) - glutamate (in) for aspartate (out)
Recon2 id: ASPGLUm
Recon2 formula: h[c] + glu_L[c] + asp_L[m] -> h[m] + glu_L[m] + asp_L[c]
KEGG id: N/A
GENE_LIST: SLC25A12 or SLC25A13
HGNC:10982 or HGNC:10983
Gene name: solute carrier family 25 (aspartate/glutamate carrier), member 12 or 13
MitoCarta: FALSE, TRUE
MitoCarta score: -1.0247, 21.9806
Directionality rationale: Literature
HPA mRNA level in heart tissue: High, Low
HPA protein level in heart tissue: High, Medium

4. ASPTAm L-Aspartate + 2-Oxoglutarate --> Oxaloacetate + L-Glutamate (ASPTAm), EC 2.6.1.1
   2-Oxoglutarate + L-Aspartate <-> L-Glutamate + Oxaloacetate  (mitochondrion)
   Genes: GOT2
   Note: Model Reaction Number: 64
Description: L-Aspartate + 2-Oxoglutarate --> Oxaloacetate + L-Glutamate
Recon2 id: ASPTAm
Recon2 formula: akg[m] + asp_L[m] --> glu_L[m] + oaa[m]
KEGG id: R00355
GENE_LIST: GOT2
HGNC:4433
Gene name: glutamic-oxaloacetic transaminase 2, mitochondrial
MitoCarta: TRUE
MitoCarta score: 8.8086
HPA mRNA level in heart tissue: High
HPA protein level in heart tissue: High

5. AKGMALtm Malate - Oxoglutarate (OGC) Antiporter (AKGMALtm)
   2-Oxoglutarate [mitochondrion] + (S)-Malate [cytosol] <-> 2-Oxoglutarate [cytosol] + (S)-Malate [mitochondrion]
   Genes: SLC25A11
   Note: Model Reaction Number: 62
Description: Malate - Oxoglutarate (OGC) Antiporter
Recon2 id: AKGMALtm
Recon2 formula: akg[m] + mal_L[c] --> akg[c] + mal_L[m]
KEGG id: N/A
GENE_LIST: SLC25A11
HGNC:10981
Gene name: solute carrier family 25 (mitochondrial carrier; oxoglutarate carrier)
MitoCarta: TRUE
MitoCarta score: 27.0399
HPA mRNA level in heart tissue: High
HPA protein level in heart tissue: High